Phenylalanine, tyrosine and tryptophan biosynthesis in Lentilactobacillus parabuchneri
Subsystem of KBase model GCF_001922025.1, a genome-scale metabolic model of Lentilactobacillus parabuchneri. It holds 18 reactions and 16 genes.
The model file names no subsystems; reactions are grouped by the subsystem or pathway that their identifiers have in BiGG, VMH, KEGG or MetaCyc, so a group may be only a fragment of its pathway.

- ATP + Shikimate <-> ADP + H+ + 3-phosphoshikimate in the cytosol. ATP:shikimate 3-phosphotransferase (EC 2.7.1.71), encoded by FAM21731_RS03600. KEGG R02412.
- Phosphoenolpyruvate + 3-phosphoshikimate <-> Phosphate + 5-O--1-Carboxyvinyl-3-phosphoshikimate in the cytosol. Phosphoenolpyruvate:3-phosphoshikimate 5-O-(1-carboxyvinyl)-transferase (EC 2.5.1.19), encoded by FAM21731_RS03610. KEGG R03460.
- 5-O--1-Carboxyvinyl-3-phosphoshikimate -> Phosphate + Chorismate in the cytosol. 5-O-(1-Carboxyvinyl)-3-phosphoshikimate phosphate-lyase (chorismate-forming) (EC 4.2.3.5), encoded by FAM21731_RS03615. KEGG R01714.
- L-Glutamine + Chorismate -> Pyruvate + L-Glutamate + H+ + Anthranilate in the cytosol. Chorismate pyruvate-lyase (amino-accepting) (EC 4.1.3.27), encoded by FAM21731_RS05070 and FAM21731_RS05065. KEGG R00986.
- Anthranilate + PRPP -> PPi + H+ + N-5-phosphoribosyl-anthranilate in the cytosol. N-(5-Phospho-D-ribosyl)anthranilate:pyrophosphate phosphoribosyl-transferase (EC 2.4.2.18), encoded by FAM21731_RS05735. KEGG R01073.
- N-5-phosphoribosyl-anthranilate <-> 1-(2-carboxyphenylamino)-1-deoxyribulose 5-phosphate in the cytosol. N-(5-Phospho-beta-D-ribosyl)anthranilate ketol-isomerase (EC 5.3.1.24), encoded by FAM21731_RS05725. KEGG R03509.
- H+ + 1-(2-carboxyphenylamino)-1-deoxyribulose 5-phosphate -> H2O + CO2 + Indoleglycerol phosphate in the cytosol. 1-(2-Carboxyphenylamino)-1-deoxy-D-ribulose-5-phosphate carboxy-lyase(cyclizing) (EC 4.1.1.48), encoded by FAM21731_RS05730. KEGG R03508.
- Indoleglycerol phosphate <-> Glyceraldehyde3-phosphate + indol in the cytosol. (1S,2R)-1-C-(indol-3-yl)glycerol 3-phosphate D-glyceraldehyde-3-phosphate-lyase (EC 4.1.2.8, 4.2.1.20), encoded by FAM21731_RS05715 and FAM21731_RS05720. KEGG R02340.
- L-Serine + indol -> H2O + L-Tryptophan in the cytosol. L-serine hydro-lyase (adding indole; L-tryptophan-forming) (EC 4.2.1.122, 4.2.1.20), encoded by FAM21731_RS05715 and FAM21731_RS05720. KEGG R00674.
- NH3 + Chorismate -> H2O + Pyruvate + H+ + Anthranilate in the cytosol. chorismate pyruvate-lyase (amino-accepting; anthranilate-forming) (EC 4.1.3.27), encoded by FAM21731_RS05070 and FAM21731_RS05065. KEGG R00985.
- Chorismate -> Prephenate in the cytosol. Chorismate pyruvatemutase (EC 5.4.99.5), no gene assigned. KEGG R01715.
- NAD + Prephenate -> NADH + CO2 + p-hydroxyphenylpyruvate in the cytosol. Prephenate:NAD+ oxidoreductase(decarboxylating) (EC 1.3.1.12), encoded by FAM21731_RS03605. KEGG R01728.
- NADP + Prephenate -> NADPH + CO2 + p-hydroxyphenylpyruvate in the cytosol. Prephenate:NADP+ oxidoreductase(decarboxylating) (EC 1.3.1.13), encoded by FAM21731_RS03605. KEGG R01730.
- H+ + Prephenate -> H2O + CO2 + Phenylpyruvate in the cytosol. prephenate hydro-lyase (decarboxylating; phenylpyruvate-forming) (EC 4.2.1.51, 4.2.1.91), encoded by FAM21731_RS03845. KEGG R01373.
- NADP + Shikimate <-> NADPH + H+ + 3-Dehydroshikimate in the cytosol. Shikimate:NADP+ 3-oxidoreductase (EC 1.1.1.25, 1.1.1.282), encoded by FAM21731_RS03595. KEGG R02413.
- H2O + Phosphoenolpyruvate + D-Erythrose4-phosphate -> Phosphate + DAHP in the cytosol. Phosphoenolpyruvate:D-erythrose-4-phosphate C-(1-carboxyvinyl)transferase (phosphate hydrolysing, 2-carboxy-2-oxoethyl-forming) (EC 2.5.1.54, 4.1.2.15), encoded by FAM21731_RS05075. KEGG R01826.
- DAHP -> Phosphate + 5-Dehydroquinate in the cytosol. 2-Dehydro-3-deoxy-D-arabino-heptonate 7-phosphate phosphate-lyase (cyclyzing) (EC 4.2.3.4), encoded by FAM21731_RS05080. KEGG R03083.
- 5-Dehydroquinate -> H2O + 3-Dehydroshikimate in the cytosol. 3-Dehydroquinate hydro-lyase (EC 4.2.1.10), encoded by FAM21731_RS03640. KEGG R03084.

Genes: FAM21731_RS05715, FAM21731_RS05720, FAM21731_RS03600, FAM21731_RS03605, FAM21731_RS05080, FAM21731_RS05070, FAM21731_RS05065, FAM21731_RS03595, FAM21731_RS03845, FAM21731_RS03615, FAM21731_RS05725, FAM21731_RS05735, FAM21731_RS03610, FAM21731_RS03640, FAM21731_RS05075, FAM21731_RS05730